# Flagellar assembly - Streptococcus anginosus C238
KEGG pathway sanc02040
Organism: Streptococcus anginosus C238 (Prokaryotes > Bacteria > Bacilli > Streptococcus)
Projected from a reference pathway through KEGG orthologs, so not all of it need apply to this organism.
Class: Cellular Processes > Cell motility

Genes
SANR_1630: ABC transporter, substrate-binding protein [K02424]
rpoD (SANR_0977): RNA polymerase sigma factor [K03086]
